Path2Models BMID000000141583: Tropane, piperidine and pyridine alkaloid biosynthesis
Organism: Helicobacter felis (strain ATCC 49179 / NCTC 12436 / CS1)
4 reactions and 2 genes.
The model assigns no subsystems; reactions are grouped by the KEGG pathway of their KEGG reaction, so a group may be only a fragment of its pathway. Arrows are two-way because the pipeline did not curate directions.

1. L-Phenylalanine:2-oxoglutarate aminotransferase (MNXR32168_i), EC 2.6.1.1, 2.6.1.24, 2.6.1.42, 2.6.1.5, 2.6.1.57, 2.6.1.58, 2.6.1.60, 2.6.1.7, 2.6.1.9
   2-oxoglutarate + L-phenylalanine <=> keto-phenylpyruvate + L-glutamate  (intracellular)
   Genes: HFELIS_RS00565 [HFELIS_01330] or MetaCyc_GHMC_108_MONOMER
   KEGG R00694

2. L-phenylalanine:pyruvate aminotransferase (MNXR8072_i), EC 2.6.1.58
   pyruvate + L-phenylalanine <=> keto-phenylpyruvate + L-alanine zwitterion  (intracellular)
   Genes: HFELIS_RS00565 [HFELIS_01330]
   KEGG R00692

3. (S)-2-Amino-6-oxohexanoate hydro-lyase (spontaneous) (MNXR317_i), EC 1.4.1.18
   H(+) + H2O + L-1-piperideine-6-carboxylate <=> allysine zwitterion  (intracellular)
   KEGG R02317

4. L-Lysine:NAD+ 6-oxidoreductase (deaminating) (MNXR7284_i), EC 1.4.1.18
   H2O + L-lysinium(1+) + NAD(+) <=> H(+) + NADH(2-) + NH4(+) + allysine zwitterion  (intracellular)
   KEGG R00446

Genes: HFELIS_RS00565, MetaCyc_GHMC_108_MONOMER